Breast cancer - Pteropus vampyrus (Indian flying fox)
KEGG pathway pgig05224
Organism: Pteropus vampyrus (Indian flying fox) (Eukaryotes > Animals > Mammals > Chiroptera)
Derived from the reference map by orthology, which does not show that the pathway is active here.
Class: Human Diseases > Cancer: specific types

Breast cancer is the leading cause of cancer death among women worldwide. The vast majority of breast cancers are carcinomas that originate from cells lining the milk-forming ducts of the mammary gland. The molecular subtypes of breast cancer, which are based on the presence or absence of hormone receptors (estrogen and progesterone subtypes) and human epidermal growth factor receptor-2 (HER2), include: hormone receptor positive and HER2 negative (luminal A subtype), hormone receptor positive and HER2 positive (luminal B subtype), hormone receptor negative and HER2 positive (HER2 positive), and hormone receptor negative and HER2 negative (basal-like or triple-negative breast cancers (TNBCs)). Hormone receptor positive breast cancers are largely driven by the estrogen/ER pathway. In HER2 positive breast tumours, HER2 activates the PI3K/AKT and the RAS/RAF/MAPK pathways, and stimulate cell growth, survival and differentiation. In patients suffering from TNBC, the deregulation of various signalling pathways (Notch and Wnt/beta-catenin), EGFR protein have been confirmed. In the case of breast cancer only 8% of all cancers are hereditary, a phenomenon linked to genetic changes in BRCA1 or BRCA2. Somatic mutations in only three genes (TP53, PIK3CA and GATA3) occurred at >10% incidence across all breast cancers.

Interactions and regulation (reference wiring, genes placed by orthology):
- Key: -> activation, -| inhibition, => induced expression, =| repressed expression, --- binding, -+- dissociation, ..> indirect effect, -/- lost interaction, ... state change.
- Estradiol-17beta --- the complex of NCOA1/NCOA3 + FOS/JUN/SP1 + ESR1/ESR2
- ESR1/ESR2 => CCND1; MYC
- Estradiol-17beta --- ESR1/ESR2
- Progesterone --- PGR
- Estradiol-17beta --- the complex of NCOA1/NCOA3 + ESR1/ESR2
- Progesterone --- the complex of PGR + NCOA1/NCOA3
- FGF1 group (FGF1, FGF2, FGF22, FGF20, FGF4, FGF5, FGF16, FGF9, FGF17, FGF6, FGF8, FGF10, FGF18, FGF7, FGF19, FGF21, FGF23) -> FGFR1
- FGFR1 -> SHC1 group (SHC1, SHC2, SHC3, SHC4); PIK3CB group (PIK3CB, PIK3CD, PIK3CA, PIK3R2, PIK3R1, 120620206 [PIK3R1_2_3])
- SHC1 group -> GRB2
- GRB2 -> SOS2/SOS1
- SOS2/SOS1 -> HRAS/KRAS/NRAS
- HRAS/KRAS/NRAS -> ARAF/BRAF/RAF1
- ARAF/BRAF/RAF1 -> MAP2K1/MAP2K2 (phosphorylation)
- MAP2K1/MAP2K2 -> MAPK1/MAPK3 (phosphorylation)
- PIK3CB group -> Phosphatidylinositol-3,4,5-trisphosphate
- Phosphatidylinositol-3,4,5-trisphosphate -> AKT2/AKT1/AKT3
- AKT2/AKT1/AKT3 -> MTOR (indirect effect)
- MTOR -> RPS6KB2/RPS6KB1
- ERBB2 -> SHC1 group; PIK3CB group
- PTEN -| Phosphatidylinositol-3,4,5-trisphosphate (dephosphorylation)
- PGR => WNT1/WNT4; TNFSF11
- IGF1 -> IGF1R
- IGF1R -> SHC1 group; PIK3CB group
- EGF -> EGFR
- EGFR -> SHC1 group; PIK3CB group
- TP53 -/- CDKN1A; GADD45A/GADD45B/GADD45G; BAX; BAK1; DDB2; POLK
- the complex of CDK4/CDK6 + CCND1 phosphorylates RB1
- RB1 -+- E2F1 group (E2F1, E2F2, E2F3, 120596257 [transcription factor E2F2])
- JAG1/JAG2 -> NOTCH1 group (NOTCH1, NOTCH3, NOTCH4, 120585122 [NOTCH2])
- NOTCH1 group => ERBB2; HES1/HES5; HEY2/HEYL/120585532 [HEY]; FLT4
- HES1/HES5 => CCND1; CDKN1A; MYC; NFKB2; ERBB2
- HEY2/HEYL/120585532 [HEY] => CCND1; CDKN1A; MYC; NFKB2; ERBB2
- KIT -> SHC1 group; PIK3CB group
- DLL4/DLL3/DLL1 -> NOTCH1 group
- WNT2B group (WNT2B, WNT2, WNT3, WNT3A, WNT4, WNT5A, WNT5B, WNT6, WNT7B, WNT7A, WNT8A, WNT8B, WNT9B, WNT9A, WNT10A, WNT10B, WNT11, WNT16, WNT1) -> the complex of LRP5/LRP6 + FZD7 group (FZD7, FZD1, FZD2, FZD3, FZD4, FZD5, FZD8, FZD6, FZD9, FZD10)
- FZD7 group -> DVL2/DVL3/DVL1
- DVL2/DVL3/DVL1 -| GSK3B
- GSK3B -| CTNNB1 (phosphorylation)
- GSK3B --- AXIN1/AXIN2
- AXIN1/AXIN2 --- APC2/APC
- CTNNB1 --- CSNK1A1
- CTNNB1 -> TCF7 group (TCF7, TCF7L1, TCF7L2, LEF1)
- TCF7 group => MYC; CCND1
- FRAT1/FRAT2 --- DVL2/DVL3/DVL1

Genes:
- WNT2B (120585033): protein Wnt-2b isoform X1 [K00182]
- WNT2 (120601108): protein Wnt-2 [K00182]
- WNT3 (120589261): proto-oncogene Wnt-3 [K00312]
- WNT3A (120616644): protein Wnt-3a [K00312]
- WNT4 (120596198): protein Wnt-4 [K00408]
- WNT5A (120606289): protein Wnt-5a isoform X1 [K00444]
- WNT5B (120607346): protein Wnt-5b isoform X1 [K00444]
- WNT6 (120587668): protein Wnt-6 isoform X1 [K00445]
- WNT7B (120602874): protein Wnt-7b isoform X1 [K00572]
- WNT7A (120613810): protein Wnt-7a isoform X1 [K00572]
- WNT8A (120581156): protein Wnt-8a isoform X1 [K00714]
- WNT8B (120608938): protein Wnt-8b [K00714]
- PIK3CB (120582132): phosphatidylinositol 4,5-bisphosphate 3-kinase catalytic subunit beta isoform isoform X1 [K00922; EC 2.7.1.153]
- PIK3CD (120585845): LOW QUALITY PROTEIN: phosphatidylinositol 4,5-bisphosphate 3-kinase catalytic subunit delta isoform [K00922; EC 2.7.1.153]
- PIK3CA (120596984): LOW QUALITY PROTEIN: phosphatidylinositol 4,5-bisphosphate 3-kinase catalytic subunit alpha isoform [K00922; EC 2.7.1.153]
- WNT9B (120589260): protein Wnt-9b [K01064]
- WNT9A (120616643): protein Wnt-9a isoform X1 [K01064]
- PTEN (120609356): phosphatidylinositol 3,4,5-trisphosphate 3-phosphatase and dual-specificity protein phosphatase PTEN isoform X1 [K01110; EC 3.1.3.16, 3.1.3.48, 3.1.3.67]
- WNT10A (120587739): protein Wnt-10a [K01357]
- WNT10B (120618208): protein Wnt-10b [K01357]
- WNT11 (120590369): protein Wnt-11 [K01384]
- WNT16 (120601159): protein Wnt-16 [K01558]
- APC2 (120583698): adenomatous polyposis coli protein 2 isoform X1 [K02085]
- APC (120590819): adenomatous polyposis coli protein isoform X1 [K02085]
- CDK4 (120604974): cyclin-dependent kinase 4 isoform X1 [K02089; EC 2.7.11.22]
- CDK6 (120615024): cyclin-dependent kinase 6 [K02091; EC 2.7.11.22]
- CTNNB1 (120582202): catenin beta-1 [K02105]
- AXIN1 (120620161): axin-1 isoform X1 [K02157]
- BAX (120606950): apoptosis regulator BAX isoform X1 [K02159]
- FZD2 (120589224): frizzled-2 [K02235]
- FZD3 (120613253): frizzled-3 isoform X1 [K02329]
- DVL2 (120589630): segment polarity protein dishevelled homolog DVL-2 isoform X1 [K02353]
- DVL3 (120593039): LOW QUALITY PROTEIN: segment polarity protein dishevelled homolog DVL-3 [K02353]
- DVL1 (120614091): segment polarity protein dishevelled homolog DVL-1 isoform X1 [K02353]
- FZD4 (120590461): frizzled-4 [K02354]
- FZD5 (120587587): frizzled-5 [K02375]
- FZD8 (120593264): frizzled-8 [K02375]
- FZD6 (120595684): frizzled-6 [K02376]
- FZD7 (120587540): frizzled-7 [K02432]
- FZD1 (120615046): frizzled-1 [K02432]
- NOTCH1 (120599821): neurogenic locus notch homolog protein 1 [K02599]
- TCF7 (120581289): transcription factor 7 isoform X1 [K02620]
- PIK3R2 (120606549): phosphatidylinositol 3-kinase regulatory subunit beta [K02649]
- PIK3R1 (120608247): phosphatidylinositol 3-kinase regulatory subunit alpha isoform X1 [K02649]
- 120620206: phosphoinositide-3-kinase regulatory subunit alpha/beta/delta [K02649]
- HRAS (120584662): GTPase HRas isoform X1 [K02833]
- FZD9 (120591641): frizzled-9 [K02842]
- FZD10 (120615989): frizzled-10 [K02842]
- LRP5 (120584733): LOW QUALITY PROTEIN: low-density lipoprotein receptor-related protein 5 [K03068]
- LRP6 (120613720): low-density lipoprotein receptor-related protein 6 [K03068]
- FRAT1 (120609253): proto-oncogene FRAT1 [K03069]
- GSK3B (120586669): glycogen synthase kinase-3 beta isoform X1 [K03083; EC 2.7.11.26]
- FRAT2 (120609254): GSK-3-binding protein FRAT2 [K03096]
- SOS2 (120604448): son of sevenless homolog 2 [K03099]
- SOS1 (120621751): son of sevenless homolog 1 isoform X1 [K03099]
- WNT1 (120618559): proto-oncogene Wnt-1 [K03209]
- POLK (120598501): DNA polymerase kappa isoform X1 [K03511; EC 2.7.7.7]
- EGF (120591156): pro-epidermal growth factor [K04357]
- FGF22 (120583667): fibroblast growth factor 22 [K04358]
- FGF20 (120583832): fibroblast growth factor 20 [K04358]
- FGF4 (120584645): fibroblast growth factor 4 [K04358]
- FGF5 (120588259): fibroblast growth factor 5 [K04358]
- FGF16 (120591936): fibroblast growth factor 16 [K04358]
- FGF9 (120602936): fibroblast growth factor 9 [K04358]
- FGF17 (120606452): fibroblast growth factor 17 isoform X1 [K04358]
- FGF6 (120607305): fibroblast growth factor 6 [K04358]
- FGF8 (120609690): fibroblast growth factor 8 isoform X1 [K04358]
- FGF10 (120614279): fibroblast growth factor 10 [K04358]
- FGF18 (120614873): fibroblast growth factor 18 [K04358]
- FGF7 (120623126): fibroblast growth factor 7 [K04358]
- EGFR (120602477): epidermal growth factor receptor [K04361; EC 2.7.10.1]
- FGFR1 (120595650): fibroblast growth factor receptor 1 isoform X1 [K04362; EC 2.7.10.1]
- GRB2 (120600272): growth factor receptor-bound protein 2 [K04364]
- BRAF (120601203): serine/threonine-protein kinase B-raf isoform X1 [K04365; EC 2.7.11.1]
- RAF1 (120621476): RAF proto-oncogene serine/threonine-protein kinase isoform X1 [K04366; EC 2.7.11.1]
- MAP2K1 (120604492): dual specificity mitogen-activated protein kinase kinase 1 isoform X1 [K04368; EC 2.7.12.2]
- MAP2K2 (120615382): dual specificity mitogen-activated protein kinase kinase 2 isoform X1 [K04369; EC 2.7.12.2]
- MAPK1 (120606851): mitogen-activated protein kinase 1 isoform X1 [K04371; EC 2.7.11.24]
- MAPK3 (120620121): LOW QUALITY PROTEIN: mitogen-activated protein kinase 3 [K04371; EC 2.7.11.24]
- MYC (120595433): myc proto-oncogene protein [K04377]
- FOS (120619517): proto-oncogene c-Fos [K04379]
- AXIN2 (120600021): LOW QUALITY PROTEIN: axin-2 [K04385]
- GADD45A (120583203): growth arrest and DNA damage-inducible protein GADD45 alpha [K04402]
- GADD45B (120583737): growth arrest and DNA damage-inducible protein GADD45 beta [K04402]
- GADD45G (120594128): growth arrest and DNA damage-inducible protein GADD45 gamma [K04402]
- JUN (120621837): transcription factor AP-1 [K04448]
- TP53 (120589680): cellular tumor antigen p53 isoform X1 [K04451]
- AKT2 (120595669): RAC-beta serine/threonine-protein kinase isoform X1 [K04456; EC 2.7.11.1]
- AKT1 (120613959): RAC-alpha serine/threonine-protein kinase isoform X1 [K04456; EC 2.7.11.1]
- AKT3 (120619079): RAC-gamma serine/threonine-protein kinase isoform X1 [K04456; EC 2.7.11.1]
- NFKB2 (120609155): nuclear factor NF-kappa-B p100 subunit isoform X1 [K04469]
- TCF7L1 (120594603): transcription factor 7-like 1 [K04490]
- TCF7L2 (120609085): transcription factor 7-like 2 isoform X1 [K04491]
- LEF1 (120591231): lymphoid enhancer-binding factor 1 isoform X1 [K04492]
- CCND1 (120584714): G1/S-specific cyclin-D1 [K04503]
- SP1 (120602177): transcription factor Sp1 [K04684]
- RPS6KB2 (120584753): ribosomal protein S6 kinase beta-2 isoform X1 [K04688; EC 2.7.11.1]
- RPS6KB1 (120620825): ribosomal protein S6 kinase beta-1 isoform X1 [K04688; EC 2.7.11.1]
- ERBB2 (120611190): receptor tyrosine-protein kinase erbB-2 [K05083; EC 2.7.10.1]
- IGF1R (120587362): insulin-like growth factor 1 receptor [K05087; EC 2.7.10.1]
- KIT (120588075): mast/stem cell growth factor receptor Kit isoform X1 [K05091; EC 2.7.10.1]
- FLT4 (120616609): vascular endothelial growth factor receptor 3 isoform X1 [K05097; EC 2.7.10.1]
- IGF1 (120614955): insulin-like growth factor I isoform X1 [K05459]
- TNFSF11 (120614450): tumor necrosis factor ligand superfamily member 11 isoform X1 [K05473]
- DLL4 (120587162): delta [K06051]
- DLL3 (120596025): delta [K06051]
- DLL1 (120618125): delta [K06051]
- JAG1 (120611906): protein jagged-1 isoform X1 [K06052]
- HES1 (120592866): transcription factor HES-1 [K06054]
- HES5 (120614125): transcription factor HES-5 isoform X1 [K06055]
- SHC1 (120592211): SHC-transforming protein 1 isoform X1 [K06279]
- RB1 (120583848): retinoblastoma-associated protein [K06618]
- E2F3 (120605571): transcription factor E2F3 isoform X1 [K06620]
- CDKN1A (120597553): cyclin-dependent kinase inhibitor 1 [K06625]
- MTOR (120585826): serine/threonine-protein kinase mTOR [K07203; EC 2.7.11.1]
- KRAS (120618351): GTPase KRas isoform X1 [K07827]
- NRAS (120585069): GTPase NRas isoform X1 [K07828]
- ESR1 (120593483): estrogen receptor alpha [K08550]
- ESR2 (120612738): estrogen receptor beta [K08551]
- PGR (120618092): progesterone receptor [K08556]
- BRCA2 (120610664): breast cancer type 2 susceptibility protein isoform X1 [K08775]
- ARAF (120605533): serine/threonine-protein kinase A-Raf [K08845; EC 2.7.11.1]
- CSNK1A1 (120581532): casein kinase I isoform X1 [K08957; EC 2.7.11.1]
- 120585532: hairy and enhancer of split related with YRPW motif [K09091]
- HEY2 (120596100): hairy/enhancer-of-split related with YRPW motif protein 2 [K09091]
- HEYL (120614000): hairy/enhancer-of-split related with YRPW motif-like protein isoform X1 [K09091]
- NCOA1 (120621892): nuclear receptor coactivator 1 isoform X1 [K09101; EC 2.3.1.48]
- E2F2 (120596256): LOW QUALITY PROTEIN: transcription factor E2F2 [K09389]
- 120596257: transcription factor E2F2 [K09389]
- DDB2 (120607230): DNA damage-binding protein 2 isoform X1 [K10140]
- BRCA1 (120611051): breast cancer type 1 susceptibility protein isoform X1 [K10605; EC 2.3.2.27]
- NCOA3 (120603764): nuclear receptor coactivator 3 isoform X1 [K11256; EC 2.3.1.48]
- BAK1 (120597665): bcl-2 homologous antagonist/killer [K14021]
- SHC2 (120589513): SHC-transforming protein 2 isoform X1 [K17447]
- SHC3 (120594118): SHC-transforming protein 3 isoform X1 [K17448]
- SHC4 (120622672): SHC-transforming protein 4 [K17449]
- E2F1 (120603555): transcription factor E2F1 isoform X1 [K17454]
- FGF1 (120581479): fibroblast growth factor 1 isoform X1 [K18496]
- FGF2 (120616271): LOW QUALITY PROTEIN: fibroblast growth factor 2 [K18497]
- 120585122: Notch 2 [K20994]
- NOTCH3 (120606474): neurogenic locus notch homolog protein 3 [K20995]
- NOTCH4 (120618878): neurogenic locus notch homolog protein 4 isoform X1 [K20996]
- JAG2 (120613983): jagged-2 [K21635]
- FGF23 (120607306): fibroblast growth factor 23 [K22428]
- FGF21 (120606965): fibroblast growth factor 21 [K22429]
- FGF19 (120584636): fibroblast growth factor 19 [K22603]
